Toluene degradation in an organism or community that the file does not name
Subsystem of 1313.39228 (emmamglass/PATHGENN), a genome-scale metabolic model of an organism or community that the file does not name. It holds 3 reactions and 1 gene.
The model file names no subsystems; reactions are grouped by the subsystem or pathway that their identifiers have in BiGG, VMH, KEGG or MetaCyc, so a group may be only a fragment of its pathway.
Identifiers like llu:AKJ09_01258 are KEGG genes, often of other species, which seem to stand in for this genome's matching genes.

1. Dienelactone Hydrolase, EC 3.1.1.45
   2-Chloro-5-methyl-cis-dienelactone + H2O <-> 2-Chloro-5-methylmaleylacetate + H+  (cytosol)
   Genes: llu:AKJ09_01258

2. Dienelactone Hydrolase, EC 3.1.1.45
   3-Chloro-2-methylmaleylacetate + H+ -> 3-Chloro-2-methyldienelactone + H2O  (cytosol)
   Genes: llu:AKJ09_01258

3. 4-Hydroxybenzaldehyde:NADP+ oxidoreductase, EC 1.2.1.7
   H2O + NADP + p-Hydroxybenzaldehyde -> NADPH + 2 H+ + 4-Hydroxybenzoate  (cytosol)